Carbon fixation in photosynthetic organisms in Akkermansia muciniphila
Subsystem of 239935.0 (lanl/friendlyNets), a genome-scale metabolic model of Akkermansia muciniphila. It holds 3 reactions and 2 genes.
The model file names no subsystems; reactions are grouped by the subsystem or pathway that their identifiers have in BiGG, VMH, KEGG or MetaCyc, so a group may be only a fragment of its pathway.

1. Sedoheptulose 1,7-bisphosphate D-glyceraldehyde-3-phosphate-lyase (rxn01334_c0), EC 4.1.2.-, 4.1.2.13
   Sedoheptulose 1,7-bisphosphate <-> D-Erythrose4-phosphate + Glycerone-phosphate  (cytosol)
   Genes: fbaA [WP_012419773.1]

2. D-Fructose 6-phosphate:D-glyceraldehyde-3-phosphate glycolaldehyde transferase (rxn00785_c0), EC 2.2.1.1
   D-fructose-6-phosphate + Glyceraldehyde3-phosphate <-> D-Xylulose5-phosphate + D-Erythrose4-phosphate  (cytosol)
   Genes: WP_257227756.1

3. Sedoheptulose 1,7-bisphosphate 1-phosphohydrolase (rxn01345_c0), EC 3.1.3.11, 3.1.3.37
   H2O + Sedoheptulose 1,7-bisphosphate -> Phosphate + Sedoheptulose7-phosphate  (cytosol)

Genes: fbaA, WP_257227756.1